EMBL GEMs Lactobacillus saerimneri DSM 16049: Citric Acid Cycle
Organism: Lactobacillus saerimneri DSM 16049
5 reactions and 2 genes.
The model file names no subsystems; reactions are grouped by the subsystem or pathway that their identifiers have in BiGG, VMH, KEGG or MetaCyc, so a group may be only a fragment of its pathway.

1. Fumarase, EC 4.2.1.2
   Fumarate + H2O ⇌ L-Malate  (cytosol)
   Genes: WP_027826965.1

2. Malate dehydrogenase, EC 1.1.1.37
   L-Malate + NAD+ ⇌ H+ + NADH + Oxaloacetate  (cytosol)
   Genes: WP_009552723.1

3. 2 oxoglutarate decarboxylase, EC 4.1.1.71
   2-Oxoglutarate + H+ → CO2 + Succinic semialdehyde  (cytosol)

4. Succinate dehydrogenase, EC 1.3.5.1
   FADH2 + Fumarate → FAD + Succinate  (cytosol)

5. Succinyl-CoA synthetase (ADP-forming), EC 6.2.1.5
   ATP + CoA + Succinate ⇌ ADP + Phosphate + Succinyl-CoA  (cytosol)